One subsystem of 263.91 (emmamglass/Bacterial_Pathogens_GENRE_Database), a genome-scale metabolic model of Francisella tularensis: 3 reactions and 5 genes.
The model file names no subsystems; reactions are grouped by the subsystem or pathway that their identifiers have in BiGG, VMH, KEGG or MetaCyc, so a group may be only a fragment of its pathway.
Identifiers like phr:C6569_00880 are KEGG genes, often of other species, which seem to stand in for this genome's matching genes.

reaction | equation | compartment | EC | gene rule | PMID
vanillin:NAD oxidoreductase | Vanillin + H2O + NAD <-> Vanillate + NADH + 2 H+ | cytosol | 1.2.1.67 | phr:C6569_00880 or pstg:E8M01_18255 | -
vanillate:oxygen oxidoreductase (demethylating) | NADH + O2 + H+ + Vanillate -> Formaldehyde + Protocatechuate + H2O + NAD | cytosol | 1.14.13.82 | mmas:MYMAC_003385 | -
Acylamide aminohydrolase | Benzamide + H2O -> NH3 + Benzoate | cytosol | 3.5.1.4 | vei:Veis_0353 or lagg:B0E33_10030 | -

Subsystem: Aminobenzoate degradation